Pathway: Phenylalanine, tyrosine and tryptophan biosynthesis - Campylobacter sp. VBCF_01 NA2
KEGG pathway camv00400
Organism: Campylobacter sp. VBCF_01 NA2 (Prokaryotes > Bacteria > Campylobacterota > Campylobacter)
The steps and any description are KEGG's general ones. This genome's genes are matched to them by orthology.
Only part of this genome's gene assignments is listed here.
Class: Metabolism > Amino acid metabolism

Reactions
* 2-Dehydro-3-deoxy-D-arabino-heptonate 7-phosphate => 3-Dehydroquinate. 2-Dehydro-3-deoxy-D-arabino-heptonate 7-phosphate <=> 3-Dehydroquinate + Orthophosphate (R03083, EC 4.2.3.4). Catalysed by 3-dehydroquinate synthase: aroB (PF027_02745).
* Phenylpyruvate <=> L-Phenylalanine. L-Phenylalanine + 2-Oxoglutarate <=> Phenylpyruvate + L-Glutamate (R00694, EC 2.6.1.9). Catalysed by histidinol-phosphate aminotransferase: hisC (PF027_06465).
* 3-(4-Hydroxyphenyl)pyruvate <=> L-Tyrosine. L-Tyrosine + 2-Oxoglutarate <=> 3-(4-Hydroxyphenyl)pyruvate + L-Glutamate (R00734, EC 2.6.1.9). Catalysed by histidinol-phosphate aminotransferase: hisC.
